# Starch and sucrose metabolism - Ruegeria sp. TM1040
KEGG pathway sit00500
Organism: Ruegeria sp. TM1040 (Prokaryotes > Bacteria > Alphaproteobacteria > Ruegeria)
The steps and any description are KEGG's general ones. This genome's genes are matched to them by orthology.
Class: Metabolism > Carbohydrate metabolism

[Reactions]
  D-Glucose 1-phosphate => UDP-glucose. UTP + D-Glucose 1-phosphate <=> Diphosphate + UDP-glucose (R00289, EC 2.7.7.9). Catalysed by UTP--glucose-1-phosphate uridylyltransferase: TM1040_0015.
  D-Glucose 1-phosphate <=> D-Glucose 6-phosphate (R08639, EC 5.4.2.2). Catalysed by phosphomannomutase / phosphoglucomutase: TM1040_0652.
  D-Glucose => D-Glucose 6-phosphate. ATP + D-Glucose <=> ADP + D-Glucose 6-phosphate (R00299, EC 2.7.1.2). Catalysed by glucokinase: TM1040_0363.
  D-Glucose 6-phosphate <=> D-Fructose 6-phosphate (R00771, EC 5.3.1.9). Catalysed by glucose-6-phosphate isomerase: TM1040_0378.
  Cellobiose => D-Glucose. Cellobiose + H2O <=> 2 D-Glucose (R00306, EC 3.2.1.21). Catalysed by beta-glucosidase: TM1040_3309.
  Cellodextrin => Cellobiose + D-Glucose. Cellodextrin + (n-2) H2O <=> (n-2) D-Glucose + Cellobiose (R02887, EC 3.2.1.21). Catalysed by beta-glucosidase: TM1040_3309.
  Maltose => D-Glucose. Maltose + H2O <=> 2 D-Glucose (R00028, EC 3.2.1.20). Catalysed by alpha-glucosidase: TM1040_3304, TM1040_3867.
  Sucrose => D-Glucose + D-Fructose. Sucrose + H2O <=> D-Fructose + D-Glucose (R00801, EC 3.2.1.20). Catalysed by alpha-glucosidase: TM1040_3304, TM1040_3867.
  D-Fructose => D-Fructose 6-phosphate. ATP + D-Fructose <=> ADP + D-Fructose 6-phosphate (R00760, EC 2.7.1.4). Catalysed by fructokinase: TM1040_3042.
  Sucrose <=> D-Fructose + D-Glucose 1-phosphate. Sucrose + Orthophosphate <=> D-Fructose + D-Glucose 1-phosphate (R00803, EC 2.4.1.7). Catalysed by sucrose phosphorylase: TM1040_0418.
  beta-D-Glucoside => D-Glucose. beta-D-Glucoside + H2O <=> D-Glucose + ROH (R03527, EC 3.2.1.21). Catalysed by beta-glucosidase: TM1040_3309.

[Compounds on the reference map, across all species]
UDP-glucose; D-Glucose; D-Fructose 6-phosphate; Sucrose; D-Glucose 6-phosphate; D-Fructose; D-Glucose 1-phosphate; Cellobiose; Maltose; Isomaltose; Starch; Dextran; GDP-glucose; ADP-glucose; CDP-glucose; beta-D-Glucose 1-phosphate; alpha,alpha'-Trehalose 6-phosphate; Amylose; Dextrin; Cellulose; beta-D-Glucoside; 1,3-beta-D-Glucan; Cyclomaltodextrin; alpha,alpha-Trehalose; alpha-D-Glucose 1,6-bisphosphate; Levanbiose; Cellodextrin; Maltodextrin; Sucrose 6'-phosphate; Maltose 6'-phosphate; (2,1-beta-D-Fructosyl)n; 6-Phospho-beta-D-glucosyl-(1,4)-D-glucose; 3-Ketosucrose; Levan; 1-alpha-D-[(1->4)-alpha-D-Glucosyl](n-1)-alpha-D-glucopyranoside; Sucrose 6-phosphate; alpha-Maltose 1-phosphate

[Related pathways]
  Glycolysis / Gluconeogenesis; Mycolic acid biosynthesis; Amino sugar and nucleotide sugar metabolism
